One subsystem of AGORA2 Cutibacterium acnes HL059PA2, a genome-scale metabolic model of Cutibacterium acnes HL059PA2, version 2.01: 4 reactions and 3 genes.

- Dimethylallyl diphosphate + Isopentenyl diphosphate => Geranyl diphosphate + Diphosphate in the cytosol. Dimethylallyltranstransferase (EC 2.5.1.1), encoded by unknown gene and HMPREF9590_RS04650 and unknown genes.
- Geranyl diphosphate + Isopentenyl diphosphate => Farnesyl diphosphate + Diphosphate in the cytosol. Geranyltranstransferase (EC 2.5.1.10), encoded by HMPREF9590_RS01390 or (HMPREF9590_RS04650 and unknown genes.
- Farnesyl diphosphate + Isopentenyl diphosphate => 2-trans,6-trans,10-trans-geranylgeranyl diphosphate(3-) + Diphosphate in the cytosol. Farnesyltranstransferase (EC 2.5.1.29), encoded by HMPREF9590_RS01390 or HMPREF9590_RS04650.
- H+ + NADH + O2 + squalene => (S)-2,3-epoxysqualene + H2O + NAD+ in the cytosol. Squalene epoxidase (nad[c]), encoded by WP_002517672.1.

Subsystem: Cholesterol metabolism